Pseudomonas_E_sp_S8_bc07_testmultiplegenomes (TheMEMOLab/SalmonMicrobialGenomeAtlas_SMGA): Histidine metabolism
Organism: an organism or community that the file does not name
17 reactions and 32 genes.

1. ATP phosphoribosyltransferase, EC 2.4.2.17
   ATP + 5-Phospho-alpha-D-ribose 1-diphosphate -> Diphosphate + 1-(5-Phosphoribosyl)-ATP  (cytosol)
   Genes: Pseudomonas_E_sp._S8_bc07__testmultiplegenomes.RAST.CDS.3860 or Pseudomonas_E_sp._S8_bc07__testmultiplegenomes.RAST.CDS.3486

2. phosphoribosyl-ATP pyrophosphatase, EC 3.6.1.31
   Water + 1-(5-Phosphoribosyl)-ATP -> proton + Diphosphate + 1-(5-Phosphoribosyl)-AMP  (cytosol)
   Genes: Pseudomonas_E_sp._S8_bc07__testmultiplegenomes.RAST.CDS.4045

3. phosphoribosyl-AMP cyclohydrolase, EC 3.5.4.19
   Water + 1-(5-Phosphoribosyl)-AMP -> 1-(5-Phosphoribosyl)-5-[(5-phosphoribosylamino)methylideneamino]imidazole-4-carboxamide  (cytosol)
   Genes: Pseudomonas_E_sp._S8_bc07__testmultiplegenomes.RAST.CDS.4044

4. 1-(5-phosphoribosyl)-5-[(5-phosphoribosylamino)methylideneamino)imidazole-4-carboxamide isomerase, EC 5.3.1.16
   1-(5-Phosphoribosyl)-5-[(5-phosphoribosylamino)methylideneamino]imidazole-4-carboxamide <-> 5-[(5-phospho-1-deoxyribulos-1-ylamino)methylideneamino]-1-(5-phosphoribosyl)imidazole-4-carboxamide  (cytosol)
   Genes: Pseudomonas_E_sp._S8_bc07__testmultiplegenomes.RAST.CDS.4109

5. Imidazole-glycerol-3-phosphate synthase, EC 2.4.2.-, 4.1.3.-, 4.3.2.
   L-glutamine + 5-[(5-phospho-1-deoxyribulos-1-ylamino)methylideneamino]-1-(5-phosphoribosyl)imidazole-4-carboxamide -> 5-Amino-1-(5-Phospho-D-ribosyl)imidazole-4-carboxamide + D-erythro-1-(Imidazol-4-yl)glycerol 3-phosphate + L-glutamate + proton  (cytosol)
   Genes: Pseudomonas_E_sp._S8_bc07__testmultiplegenomes.RAST.CDS.4110 or (Pseudomonas_E_sp._S8_bc07__testmultiplegenomes.RAST.CDS.4107 or Pseudomonas_E_sp._S8_bc07__testmultiplegenomes.RAST.CDS.4108)

6. imidazoleglycerol-phosphate dehydratase, EC 4.2.1.19
   D-erythro-1-(Imidazol-4-yl)glycerol 3-phosphate -> Water + 3-(Imidazol-4-yl)-2-oxopropyl phosphate  (cytosol)
   Genes: Pseudomonas_E_sp._S8_bc07__testmultiplegenomes.RAST.CDS.4111

7. Histidinol-phosphate aminotransferase (EC 2.6.1.9)
   2-Oxoglutarate + L-Histidinol phosphate <-> L-glutamate + 3-(Imidazol-4-yl)-2-oxopropyl phosphate  (cytosol)
   Genes: Pseudomonas_E_sp._S8_bc07__testmultiplegenomes.RAST.CDS.3484 and Pseudomonas_E_sp._S8_bc07__testmultiplegenomes.RAST.CDS.6577

8. Nforglu[c] amidohydrolase, EC 3.5.1.68
   Water + N-Formyl-L-glutamate <-> Formate + L-glutamate  (cytosol)
   Genes: Pseudomonas_E_sp._S8_bc07__testmultiplegenomes.RAST.CDS.4059

9. histidinol-phosphatase, EC 3.1.3.15
   Water + L-Histidinol phosphate -> L-Histidinol + hydrogenphosphate  (cytosol)
   Genes: Pseudomonas_E_sp._S8_bc07__testmultiplegenomes.RAST.CDS.4433

10. L-histidinol:NAD+ oxidoreductase
   L-Histidinol + Nicotinamide adenine dinucleotide <-> proton + L-Histidinal + Nicotinamide adenine dinucleotide - reduced  (cytosol)
   Genes: Pseudomonas_E_sp._S8_bc07__testmultiplegenomes.RAST.CDS.3485

11. L-histidinal:NAD+ oxidoreductase
   Water + L-Histidinal + Nicotinamide adenine dinucleotide -> 2 proton + L-histidine + Nicotinamide adenine dinucleotide - reduced  (cytosol)
   Genes: Pseudomonas_E_sp._S8_bc07__testmultiplegenomes.RAST.CDS.3485

12. Histidase
   L-histidine -> Ammonium + Urocanate  (cytosol)
   Genes: Pseudomonas_E_sp._S8_bc07__testmultiplegenomes.RAST.CDS.4062 or Pseudomonas_E_sp._S8_bc07__testmultiplegenomes.RAST.CDS.4061

13. Urocanase, EC 4.2.1.49
   Water + Urocanate -> 4-Imidazolone-5-propanoate  (cytosol)
   Genes: Pseudomonas_E_sp._S8_bc07__testmultiplegenomes.RAST.CDS.4068 or Pseudomonas_E_sp._S8_bc07__testmultiplegenomes.RAST.CDS.4069

14. Imidazolonepropionase, EC 3.5.2, 3.5.2.7
   4-Imidazolone-5-propanoate + Water -> N-Formimidoyl-L-glutamate + proton  (cytosol)
   Genes: Pseudomonas_E_sp._S8_bc07__testmultiplegenomes.RAST.CDS.4060

15. N-Formimino-L-glutamate iminohydrolase
   N-Formimidoyl-L-glutamate + Water + proton <-> N-Formyl-L-glutamate + Ammonium  (cytosol)
   Genes: Pseudomonas_E_sp._S8_bc07__testmultiplegenomes.RAST.CDS.4072

16. Imidazole Acetaldeyde Dehydrogenase, EC 1.2.1.3
   Water + imidazole-4-acetaldehyde + Nicotinamide adenine dinucleotide -> 2 proton + imidazol-4-ylacetate + Nicotinamide adenine dinucleotide - reduced  (cytosol)
   Genes: Pseudomonas_E_sp._S8_bc07__testmultiplegenomes.RAST.CDS.5343 or Pseudomonas_E_sp._S8_bc07__testmultiplegenomes.RAST.CDS.2214 or Pseudomonas_E_sp._S8_bc07__testmultiplegenomes.RAST.CDS.4935 or Pseudomonas_E_sp._S8_bc07__testmultiplegenomes.RAST.CDS.1710 or Pseudomonas_E_sp._S8_bc07__testmultiplegenomes.RAST.CDS.2555 or Pseudomonas_E_sp._S8_bc07__testmultiplegenomes.RAST.CDS.630 or Pseudomonas_E_sp._S8_bc07__testmultiplegenomes.RAST.CDS.1711 or Pseudomonas_E_sp._S8_bc07__testmultiplegenomes.RAST.CDS.4731 or Pseudomonas_E_sp._S8_bc07__testmultiplegenomes.RAST.CDS.5406

17. iad[c] amidohydrolase
   Water + Indole-3-acetamide -> indole-3-acetate + Ammonium  (cytosol)
   Genes: Pseudomonas_E_sp._S8_bc07__testmultiplegenomes.RAST.CDS.5839 or Pseudomonas_E_sp._S8_bc07__testmultiplegenomes.RAST.CDS.5148 or Pseudomonas_E_sp._S8_bc07__testmultiplegenomes.RAST.CDS.802